Reactions with no subsystem in Prevotella sp. CAG:1092 (metagenomic species pangenome msp_0598) (part 3 of 3)
Subsystem of Gut microbiome atlas model msp_0598, a genome-scale metabolic model of Prevotella sp. CAG:1092 (metagenomic species pangenome msp_0598). It holds 461 reactions.

- H2O + DGDG → Galactose + MGDG in the cytosol. Digalactosyl-diacylglycerol galactohydrolase (EC 3.2.1.22), no gene assigned.
- ATP + H+ + BIOT + Apo-[acetyl-CoA carboxylase] → PPi + AMP + Holo-[acetyl-CoA carboxylase] in the cytosol. Biotin:apo-[acetyl-CoA:carbondioxide ligase (ADP-forming)] ligase (EC 6.3.4.15), no gene assigned.
- H2O + GD1a → Neu5Ac + GM1 in the cytosol. rxn06760 (EC 3.2.1.18), no gene assigned.
- H2O + GM1 → Galactose + GM2 in the cytosol. D-Galactosyl-N-acetyl-D-galactosaminyl-(N-acetylneuraminyl)-D- (EC 3.2.1.23), no gene assigned.
- H2O + GM2 → Neu5Ac + GA2 in the cytosol. rxn06752 (EC 3.2.1.18), no gene assigned.
- S-Adenosyl-L-methionine + Dihydroflavodoxin + [Formate C-acetyltransferase]-glycine ⇌ L-Methionine + 5'-Deoxyadenosine + Flavodoxin semiquinone + [Formate C-acetyltransferase]-glycin-2-yl radical in the cytosol. Formate acetyltransferase-glycine (EC 1.97.1.4), no gene assigned.
- H2O + L-Methionine + trdox ⇌ trdrd + L-Methionine (S)-S-oxide in the cytosol. L-methionine:thioredoxin-disulfide S-oxidoreductase (EC 1.8.4.11, 1.8.4.13), no gene assigned.
- H2S2O3 + O-Acetyl-L-serine + trdrd → Acetate + Sulfite + L-Cysteine + trdox in the cytosol. cysteine synthase (Thiosulfate) (EC 4.2.99.8, 2.5.1.47, 2.5.1.49), no gene assigned.
- H2O + trdox + Peptide-L-methionine ⇌ trdrd + Peptide-L-methionine (S)-S-oxide in the cytosol. peptide-L-methionine:thioredoxin-disulfide S-oxidoreductase (EC 1.8.4.11), no gene assigned.
- trdrd + Ribonucleoside diphosphate → H2O + 2'-Deoxyribonucleoside diphosphate + trdox in the cytosol. 2'-Deoxyribonucleoside diphosphate:oxidized-thioredoxin (EC 1.17.4.1), no gene assigned.
- H2O + L-Methionine + trdox ⇌ trdrd + L-Methionine (R)-S-oxide in the cytosol. L-methionine:thioredoxin-disulfide S-oxidoreductase [L-methionine (EC 1.8.4.14), no gene assigned.
- Ribonucleoside triphosphate + trdrd → H2O + 2'-Deoxyribonucleoside triphosphate + trdox in the cytosol. 2'-Deoxyribonucleoside triphosphate:oxydized-thioredoxin (EC 1.17.4.2), no gene assigned.
- H2O + Cyanoglycoside → D-Glucose + Cyanohydrin in the cytosol. Cyanoglycoside glucohydrolase (EC 3.2.1.21), no gene assigned.
- cis-3-Chloro-2-propene-1-ol → 2 H+ + cis-3-Chloroallyl aldehyde in the cytosol. rxn06889 (EC 1.1.1.1), no gene assigned.
- H2O + Formyl-L-methionyl peptide ⇌ Formate + H+ + Methionyl peptide in the cytosol. Formyl-L-methionyl peptide amidohydrolase (EC 3.5.1.88), no gene assigned.
- 2 H+ + O2- + Reduced rubredoxin ⇌ H2O2 + Oxidized rubredoxin in the cytosol. rubredoxin:superoxide oxidoreductase (EC 1.15.1.2), no gene assigned.
- H2O + Amide → NH3 + Carboxylic acid in the cytosol. rxn07056 (EC 3.5.1.1, 3.5.1.2, 3.5.1.3, 3.5.1.4, 3.5.1.5, 3.5.1.6, 3.5.1.12, 3.5.1.19, 3.5.1.20, 3.5.1.29, 3.5.1.30, 3.5.1.35, 3.5.1.38, 3.5.1.42, 3.5.1.43, 3.5.1.44), no gene assigned.
- NH3 + Amide → H2O + H+ + Amidines in the cytosol. rxn07059 (EC 3.5.3.5, 3.5.3.6, 3.5.3.9, 3.5.3.12, 3.5.3.13), no gene assigned.
- H2O + Phytate → Phosphate + H+ + myo-Inositol 1,2,3,4,6-pentakisphosphate in the cytosol. myo-inositol-hexakisphosphate 5-phosphohydrolase (EC 3.1.3.62, 3.1.3.72), no gene assigned.
- H2O + Phytate → Phosphate + H+ + myo-Inositol pentakisphosphate in the cytosol. myo-inositol-hexakisphosphate 5-phosphohydrolase (EC 3.1.3.62), no gene assigned.
- 2 S-Adenosyl-L-methionine + 2 H2S + Protein N6-(octanoyl)lysine → 2 L-Methionine + 2 5'-Deoxyadenosine + Protein N6-(lipoyl)lysine in the cytosol. protein N6-(octanoyl)lysine:sulfur sulfurtransferase (EC 2.8.1.8), no gene assigned.
- 2 GTP ⇌ 2 PPi + cdiGMP in the cytosol. rxn07846 (EC 4.6.1.-), no gene assigned.
- NADPH + H+ + Acetoacetyl-ACP → NADP + (R)-3-Hydroxyacyl-[acyl-carrier protein] in the cytosol. 3-oxoacyl-[acyl-carrier-protein] reductase (n-C4:0) (EC 1.1.1.100), no gene assigned.
- H+ + Malonyl-acyl-carrierprotein- + cis-dec-3-enoyl-[acyl-carrier protein] → CO2 + ACP + 3-oxo-cis-dodec-5-enoyl-[acyl-carrier protein] in the cytosol. 3-oxoacyl-[acyl-carrier-protein] synthase (n-C12:1) (EC 2.3.1.41), no gene assigned.
- NADPH + H+ + 3-oxo-cis-dodec-5-enoyl-[acyl-carrier protein] → NADP + (R)-3-hydroxy-cis-dodec-5-enoyl-[acyl-carrier protein] in the cytosol. 3-oxoacyl-[acyl-carrier-protein] reductase (n-C12:1) (EC 1.1.1.100), no gene assigned.
- H+ + Malonyl-acyl-carrierprotein- + Palmitoyl-ACP → CO2 + ACP + 3-Oxooctadecanoyl-[acyl-carrier protein] in the cytosol. 3-oxoacyl-[acyl-carrier-protein] synthase (n-C18:0) (EC 2.3.1.41), no gene assigned.
- NADPH + H+ + 3-Oxooctadecanoyl-[acyl-carrier protein] → NADP + R-3-Hydroxyoctadecanoyl-acyl-carrierprotein- in the cytosol. 3-oxoacyl-[acyl-carrier-protein] reductase (n-C18:0) (EC 1.1.1.100), no gene assigned.
- H2O + Arbutin-6P → D-glucose-6-phosphate + Quinol in the cytosol. Arbutin 6-phosphate glucohydrolase (EC 3.2.1.86), no gene assigned.
- ATP + 1,2-Diacyl-sn-glycerol didodecanoyl → ADP + 1,2-didodecanoyl-sn-glycerol 3-phosphate in the cytosol. diacylglycerol kinase (n-C12:0) (EC 2.7.1.107), no gene assigned.
- ATP + 1,2-Diacyl-sn-glycerol ditetradecanoyl → ADP + 1,2-ditetradecanoyl-sn-glycerol 3-phosphate in the cytosol. diacylglycerol kinase (n-C14:0) (EC 2.7.1.107), no gene assigned.
- ATP + 1,2-Diacyl-sn-glycerol ditetradec-7-enoyl → ADP + 1,2-ditetradec-7-enoyl-sn-glycerol 3-phosphate in the cytosol. diacylglycerol kinase (n-C14:1) (EC 2.7.1.107), no gene assigned.
- ATP + 1,2-Diacyl-sn-glycerol dihexadecanoyl → ADP + 1,2-dihexadecanoyl-sn-glycerol 3-phosphate in the cytosol. diacylglycerol kinase (n-C16:0) (EC 2.7.1.107), no gene assigned.
- ATP + 1,2-Diacyl-sn-glycerol dihexadec-9-enoyl → ADP + 1,2-dihexadec-9-enoyl-sn-glycerol 3-phosphate in the cytosol. diacylglycerol kinase (n-C16:1) (EC 2.7.1.107), no gene assigned.
- ATP + 1,2-Diacyl-sn-glycerol dioctadecanoyl → ADP + 1,2-dioctadecanoyl-sn-glycerol 3-phosphate in the cytosol. diacylglycerol kinase (n-C18:0) (EC 2.7.1.107), no gene assigned.
- ATP + 1,2-Diacyl-sn-glycerol dioctadec-11-enoyl → ADP + 1,2-dioctadec-11-enoyl-sn-glycerol 3-phosphate in the cytosol. diacylglycerol kinase (n-C18:1) (EC 2.7.1.107), no gene assigned.
- NADH + H+ + trans-3-cis-5-dodecenoyl-[acyl-carrier protein] → NAD + cis-dodec-5-enoyl-[acyl-carrier protein] in the cytosol. enoyl-[acyl-carrier-protein] reductase (NADH) (n-C12:1) (EC 1.3.1.9), no gene assigned.
- H+ + Malonyl-acyl-carrierprotein- + cis-dodec-5-enoyl-[acyl-carrier protein] → CO2 + ACP + 3-oxo-cis-myristol-7-eoyl-[acyl-carrier protein] in the cytosol. 3-oxoacyl-[acyl-carrier-protein] synthase (n-C14:1) (EC 2.3.1.41), no gene assigned.
- NADPH + H+ + 3-oxo-cis-myristol-7-eoyl-[acyl-carrier protein] → NADP + (R)-3-hydroxy-cis-myristol-7-eoyl-[acyl-carrier protein] in the cytosol. 3-oxoacyl-[acyl-carrier-protein] reductase (n-C14:1) (EC 1.1.1.100), no gene assigned.
- NADPH + H+ + trans-3-cis-5-dodecenoyl-[acyl-carrier protein] → NADP + cis-dodec-5-enoyl-[acyl-carrier protein] in the cytosol. enoyl-[acyl-carrier-protein] reductase (NADPH) (n-C12:1) (EC 1.3.1.10), no gene assigned.
- NADH + H+ + trans-3-cis-7-myristoleoyl-[acyl-carrier protein] → NAD + Tetradecenoyl-ACP in the cytosol. enoyl-[acyl-carrier-protein] reductase (NADH) (n-C14:1) (EC 1.3.1.9), no gene assigned.
- H+ + Malonyl-acyl-carrierprotein- + Tetradecenoyl-ACP → CO2 + ACP + 3-oxo-cis-palm-9-eoyl-[acyl-carrier protein] in the cytosol. 3-oxoacyl-[acyl-carrier-protein] synthase (n-C16:1) (EC 2.3.1.41), no gene assigned.
- NADPH + H+ + 3-oxo-cis-palm-9-eoyl-[acyl-carrier protein] → NADP + (R)-3-hydroxy-cis-palm-9-eoyl-[acyl-carrier protein] in the cytosol. 3-oxoacyl-[acyl-carrier-protein] reductase (n-C16:1) (EC 1.1.1.100), no gene assigned.
- NADPH + H+ + trans-3-cis-7-myristoleoyl-[acyl-carrier protein] → NADP + Tetradecenoyl-ACP in the cytosol. enoyl-[acyl-carrier-protein] reductase (NADPH) (n-C14:1) (EC 1.3.1.10), no gene assigned.
- NADH + H+ + trans-3-cis-9-palmitoleoyl-[acyl-carrier protein] → NAD + Hexadecenoyl-ACP in the cytosol. enoyl-[acyl-carrier-protein] reductase (NADH) (n-C16:1) (EC 1.3.1.9), no gene assigned.
- H+ + Malonyl-acyl-carrierprotein- + Hexadecenoyl-ACP → CO2 + ACP + 3-oxo-cis-vacc-11-enoyl-[acyl-carrier protein] in the cytosol. 3-oxoacyl-[acyl-carrier-protein] synthase (n-C18:1) (EC 2.3.1.41), no gene assigned.
- NADPH + H+ + 3-oxo-cis-vacc-11-enoyl-[acyl-carrier protein] → NADP + (R)-3-hydroxy-cis-vacc-11-enoyl-[acyl-carrier protein] in the cytosol. 3-oxoacyl-[acyl-carrier-protein] reductase (n-C18:1) (EC 1.1.1.100), no gene assigned.
- NADPH + H+ + trans-3-cis-9-palmitoleoyl-[acyl-carrier protein] → NADP + Hexadecenoyl-ACP in the cytosol. enoyl-[acyl-carrier-protein] reductase (NADPH) (n-C16:1) (EC 1.3.1.10), no gene assigned.
- NADH + H+ + trans-octadec-2-enoyl-[acyl-carrier protein] → NAD + Octadecanoyl-ACP in the cytosol. enoyl-[acyl-carrier-protein] reductase (NADH) (n-C18:0) (EC 1.3.1.9), no gene assigned.
- NADPH + H+ + trans-octadec-2-enoyl-[acyl-carrier protein] → NADP + Octadecanoyl-ACP in the cytosol. enoyl-[acyl-carrier-protein] reductase (NADPH) (n-C18:0) (EC 1.3.1.10), no gene assigned.
- NADH + H+ + trans-3-cis-11-vacceoyl-[acyl-carrier protein] → NAD + Octadecenoyl-ACP in the cytosol. enoyl-[acyl-carrier-protein] reductase (NADH) (n-C18:1) (EC 1.3.1.9), no gene assigned.
- NADPH + H+ + trans-3-cis-11-vacceoyl-[acyl-carrier protein] → NADP + Octadecenoyl-ACP in the cytosol. enoyl-[acyl-carrier-protein] reductase (NADPH) (n-C18:1) (EC 1.3.1.10), no gene assigned.
- ATP + CoA + H+ + tetradecenoate → PPi + AMP + Tetradecenoyl-CoA in the cytosol. fatty-acid-CoA ligase (tetradecenoate transport via vectoral Co-A coupling) (EC 6.2.1.3), no gene assigned.
- ATP + CoA + H+ + Hexanoate → PPi + AMP + Hexanoyl-CoA in the cytosol. fatty-acid-CoA ligase (hexanoate transport via vectoral Co-A coupling) (EC 6.2.1.3), no gene assigned.
- H2O + Glycerophosphoserine → L-Serine + Glycerol-3-phosphate in the cytosol. Glycerophosphodiester phosphodiesterase (Glycerophosphoserine) (EC 3.1.4.46), no gene assigned.
- H2O + Glycerophosphoglycerol → Glycerol-3-phosphate + Glycerol in the cytosol. Glycerophosphodiester phosphodiesterase (Glycerophosphoglycerol) (EC 3.1.4.46), no gene assigned.
- ATP + L-Lysine + H+ + tRNA(Lys) → PPi + AMP + L-Lysine-tRNA (Lys) in the cytosol. Lysyl-tRNA synthetase (EC 6.1.1.6), no gene assigned.
- H2O + two disacharide linked murein units, pentapeptide crosslinked tetrapeptide (A2pm->D-ala) (middle of chain) ⇌ Ala-Ala + two disacharide linked murein units, tripeptide crosslinked tetrapeptide (A2pm->D-ala) (middle of chain) in the cytosol. murein L,D-carboxypeptidase (murein5px4p) (periplasm) (EC 3.4.17.13), no gene assigned.
- H2O + two linked disacharide pentapeptide murein units (uncrosslinked, middle of chain) ⇌ Ala-Ala + two linked disacharide pentapeptide and tripeptide murein units (uncrosslinked, middle of chain) in the cytosol. murein L,D-carboxypeptidase (murein5p5p) (periplasm) (EC 3.4.17.13), no gene assigned.
- H2O + dIMP → Phosphate + H+ + Deoxyinosine in the cytosol. 5'-nucleotidase (dIMP) (EC 3.1.3.5), no gene assigned.
- H2O + GTP → H+ + Guanosine + Triphosphate in the cytosol. Nucleoside triphosphate tripolyhydrolase (EC 3.1.5.1), no gene assigned.
- H2O + Phosphatidylglycerophosphate didodecanoyl → Phosphate + H+ + Phosphatidylglycerol didodecanoyl in the cytosol. phosphatidylglycerol phosphate phosphatase (n-C14:0) (EC 3.1.3.27), no gene assigned.
- H2O + Phosphatidylglycerophosphate ditetradecanoyl → Phosphate + H+ + Phosphatidylglycerol ditetradecanoyl in the cytosol. phosphatidylglycerol phosphate phosphatase (n-C14:0) (EC 3.1.3.27), no gene assigned.
- H2O + Phosphatidylglycerophosphate ditetradec-7-enoyl → Phosphate + H+ + Phosphatidylglycerol ditetradec-7-enoyl in the cytosol. phosphatidylglycerol phosphate phosphatase (n-C14:1) (EC 3.1.3.27), no gene assigned.
- H2O + Phosphatidylglycerophosphate dihexadecanoyl → Phosphate + H+ + Phosphatidylglycerol dihexadecanoyl in the cytosol. phosphatidylglycerol phosphate phosphatase (n-C16:0) (EC 3.1.3.27), no gene assigned.
- H2O + Phosphatidylglycerophosphate dihexadec-9-enoyl → Phosphate + H+ + Phosphatidylglycerol dihexadec-9-enoyl in the cytosol. phosphatidylglycerol phosphate phosphatase (n-C16:1) (EC 3.1.3.27), no gene assigned.
- H2O + Phosphatidylglycerophosphate dioctadecanoyl → Phosphate + H+ + Phosphatidylglycerol dioctadecanoyl in the cytosol. phosphatidylglycerol phosphate phosphatase (n-C18:0) (EC 3.1.3.27), no gene assigned.
- H2O + Phosphatidylglycerophosphate dioctadec-11-enoyl → Phosphate + H+ + Phosphatidylglycerol dioctadec-11-enoyl in the cytosol. phosphatidylglycerol phosphate phosphatase (n-C18:1) (EC 3.1.3.27), no gene assigned.
- ATP + Phosphate + H+ ⇌ ADP + PPi in the cytosol. polyphosphate kinase (EC 2.7.4.1), no gene assigned.
- H2O + UDP-N-acetyl-D-galactosamine → UMP + N-Acetyl-D-galactosamine 1-phosphate in the cytosol. UDP-N-acetyl-D-galactosamine pyrophosphohydrolase (periplasm) (EC 3.6.1.45), no gene assigned.
- H2O + N-Acetyl-D-galactosamine 1-phosphate → Phosphate + H+ + N-Acetyl-D-chondrosamine in the cytosol. N-acetyl-D-galactosamine 1-phosphatase (periplasm) (EC 3.1.3.10), no gene assigned.
- H2O + UDP-N-acetylglucosamine → UMP + N-Acetyl-D-glucosamine1-phosphate in the cytosol. UDP-N-acetyl-D-glucosamine pyrophosphohydrolase (periplasm) (EC 3.6.1.45), no gene assigned.
- H2O + UDP-galactose → UMP + D-Galactose 1-phosphate in the cytosol. UDPgalactose pyrophosphohydrolase (EC 3.6.1.45), no gene assigned.
- H2O + D-Galactose 1-phosphate → Phosphate + H+ + Galactose in the cytosol. D-galactose 1-phosphatase (EC 3.1.3.10), no gene assigned.
- H2O + UDPglucuronate → UMP + D-Glucuronate 1-phosphate in the cytosol. UDP-D-glucuronate pyrophosphohydrolase (periplasm) (EC 3.6.1.45), no gene assigned.
- Amylose ⇌ Glycogen in the cytosol. 1,4-alpha-glucan branching enzyme (EC 2.4.1.18), no gene assigned.
- Phosphate + H+ + Glycogen ⇌ Glucose-1-phosphate + glycogen(n-1) in the cytosol. cpd00155 phosphorylase (EC 2.4.1.1), no gene assigned.
- Phosphate + H+ + branching glycogen ⇌ Glucose-1-phosphate + glycogen(n-1)branch in the cytosol. glycogen phosphorylase (EC 2.4.1.1), no gene assigned.
- ADPglucose + glycogen(n-1) ⇌ ADP + Glycogen in the cytosol. glycogen synthase (ADPGlc) (EC 2.4.1.21), no gene assigned.
- Glycogen ⇌ branching glycogen in the cytosol. 1,4-alpha-glucan branching enzyme (glycogen -> bglycogen) (EC 2.4.1.18), no gene assigned.
- UDP-glucose + glycogen(n-1) ⇌ UDP + Glycogen in the cytosol. glycogen synthase (UDPGlc) (EC 2.4.1.11), no gene assigned.
- NADH + L-Glutamyl 5-phosphate ⇌ NAD + Phosphate + L-Glutamate5-semialdehyde in the cytosol. glutamate-5-semialdehyde dehydrogenase (EC 1.2.1.41), no gene assigned.
- ATP + CoA + H+ + octadecynoate → PPi + AMP + Octadecynoyl-CoA in the cytosol. fatty-acid--CoA ligase (octadecynoate) (EC 6.2.1.3), no gene assigned.
- AIR → Phosphate + Glycolaldehyde + Toxopyrimidine in the cytosol. 4-amino-5-hydroxymethyl-2-methylpyrimidine synthetase, no gene assigned.
- 2,3-Dihydroxy-3-methylvalerate → H2O + (R)-2-Oxo-3-methylpentanoate in the cytosol. dihydroxy-acid dehydratase (2,3-dihydroxy-3-methylpentanoate) (EC 4.2.1.9), no gene assigned.
- Starch ⇌ Dextrin in the cytosol. alpha-amylase (EC 3.2.1.1), no gene assigned.
- 2 H2O + Arabinan ⇌ 3 L-Arabinose in the cytosol. alpha-N-arabinofuranosidase (EC 3.2.1.55), no gene assigned.
- H2O + Salicin-6P → D-glucose-6-phosphate + Saligenin in the cytosol. Salicin 6-phosphate glucohydrolase (EC 3.2.1.86), no gene assigned.
- H2O + 1,4-beta-D-Xylan ⇌ Xylose in the cytosol. xylan 1,4-beta-xylosidase (EC 3.2.1.37), no gene assigned.
- H2O + CMP + H+ → NH3 + UMP in the cytosol. dCMP deaminase (CMP) (EC 3.5.4.12), no gene assigned.
- NAD + GTP → NADP + GDP in the cytosol. NAD kinase (GTP) (EC 2.7.1.23), no gene assigned.
- NAD + dGTP → NADP + dGDP in the cytosol. NAD kinase (dGTP) (EC 2.7.1.23), no gene assigned.
- NAD + TTP → NADP + dTDP in the cytosol. NAD kinase (dTTP) (EC 2.7.1.23), no gene assigned.
- H2O + ATP + Cbl ⇌ Phosphate + PPi + Calomide in the cytosol. cob(I)alamin adenosyltransferase (EC 2.5.1.17), no gene assigned.
- H2O + Phosphatidylglycerophosphate → Phosphate + H+ + Phospatidylglycerol (Ecoli) in the cytosol. Phosphatidylglycerol phosphate phosphatase (Ecoli) (EC 3.1.3.27), no gene assigned.
- 45 CDPglycerol + N-Acetyl-beta-D-mannosaminyl-1,4-N-acetyl-D- glucosaminyldiphosphoundecaprenol → 45 CMP + Prenol-45n teichoic acid in the cytosol. CDP-glycerol:poly(glycerophosphate) glycerophosphotransferase (EC 2.7.8.12), no gene assigned.
- 45 UDP-glucose + Prenol-45n teichoic acid → 45 UDP + Prenol-45n teichoic acid-glucose substituted in the cytosol. Poly(glycerol-phosphate) alpha-glucosyltransferase (EC 2.4.1.52), no gene assigned.
- CO2 + Diisoheptadecanoylphosphatidylethanolamine → 2 H+ + Diisoheptadecanoylphosphatidylserine in the cytosol. isoheptadecanoyl-phosphatidylserine decarboxylase (EC 4.1.1.65), no gene assigned.
- CO2 + Dianteisoheptadecanoylphosphatidylethanolamine → 2 H+ + Dianteisoheptadecanoylphosphatidylserine in the cytosol. anteisoheptadecanoyl-phosphatidylserine decarboxylase (EC 4.1.1.65), no gene assigned.
- CO2 + Diisotetradecanoylphosphatidylethanolamine → 2 H+ + Diisotetradecanoylphosphatidylserine in the cytosol. isotetradecanoyl-phosphatidylserine decarboxylase (EC 4.1.1.65), no gene assigned.
- CO2 + Diisopentadecanoylphosphatidylethanolamine → 2 H+ + Diisopentadecanoylphosphatidylserine in the cytosol. isopentadecanoyl-phosphatidylserine decarboxylase (EC 4.1.1.65), no gene assigned.
- CO2 + Dianteisopentadecanoylphosphatidylethanolamine → 2 H+ + Dianteisopentadecanoylphosphatidylserine in the cytosol. anteisopentadecanoyl-phosphatidylserine decarboxylase (EC 4.1.1.65), no gene assigned.
- CO2 + Diisohexadecanoylphosphatidylethanolamine → 2 H+ + Diisohexadecanoylphosphatidylserine in the cytosol. isohexadecanoyl-phosphatidylserine decarboxylase (EC 4.1.1.65), no gene assigned.
- ATP + 1,2-Diisoheptadecanoyl-sn-glycerol → ADP + 1,2-diisoheptadecanoyl-sn-glycerol 3-phosphate in the cytosol. isoheptadecanoyl-Diacylglycerol kinase (EC 2.7.1.107), no gene assigned.
- ATP + 1,2-Dianteisoheptadecanoyl-sn-glycerol → ADP + 1,2-dianteisoheptadecanoyl-sn-glycerol 3-phosphate in the cytosol. anteisoheptadecanoyl-Diacylglycerol kinase (EC 2.7.1.107), no gene assigned.
- ATP + 1,2-Diisotetradecanoyl-sn-glycerol → ADP + 1,2-diisotetradecanoyl-sn-glycerol 3-phosphate in the cytosol. isotetradecanoyl-Diacylglycerol kinase (EC 2.7.1.107), no gene assigned.
- ATP + 1,2-Diisopentadecanoyl-sn-glycerol → ADP + 1,2-diisopentadecanoyl-sn-glycerol 3-phosphate in the cytosol. isopentadecanoyl-Diacylglycerol kinase (EC 2.7.1.107), no gene assigned.
- ATP + 1,2-Dianteisopentadecanoyl-sn-glycerol → ADP + 1,2-dianteisopentadecanoyl-sn-glycerol 3-phosphate in the cytosol. anteisopentadecanoyl-Diacylglycerol kinase (EC 2.7.1.107), no gene assigned.
- ATP + 1,2-Diisohexadecanoyl-sn-glycerol → ADP + 1,2-diisohexadecanoyl-sn-glycerol 3-phosphate in the cytosol. isohexadecanoyl-Diacylglycerol kinase (EC 2.7.1.107), no gene assigned.
- H2O + Diisoheptadecanoylphosphatidylglycerophosphate → Phosphate + H+ + Diisoheptadecanoylphosphatidylglycerol in the cytosol. isoheptadecanoyl-Phosphatidylglycerophosphate phosphohydrolase (EC 3.1.3.27), no gene assigned.
- H2O + Dianteisoheptadecanoylphosphatidylglycerophosphate → Phosphate + H+ + Dianteisoheptadecanoylphosphatidylglycerol in the cytosol. anteisoheptadecanoyl-Phosphatidylglycerophosphate phosphohydrolase (EC 3.1.3.27), no gene assigned.
- H2O + Diisotetradecanoylphosphatidylglycerophosphate → Phosphate + H+ + Diisotetradecanoylphosphatidylglycerol in the cytosol. isotetradecanoyl-Phosphatidylglycerophosphate phosphohydrolase (EC 3.1.3.27), no gene assigned.
- H2O + Diisopentadecanoylphosphatidylglycerophosphate → Phosphate + H+ + Diisopentadecanoylphosphatidylglycerol in the cytosol. isopentadecanoyl-Phosphatidylglycerophosphate phosphohydrolase (EC 3.1.3.27), no gene assigned.
- H2O + Dianteisopentadecanoylphosphatidylglycerophosphate → Phosphate + H+ + Dianteisopentadecanoylphosphatidylglycerol in the cytosol. anteisopentadecanoyl-Phosphatidylglycerophosphate phosphohydrolase (EC 3.1.3.27), no gene assigned.
- H2O + Diisohexadecanoylphosphatidylglycerophosphate → Phosphate + H+ + Diisohexadecanoylphosphatidylglycerol in the cytosol. isohexadecanoyl-Phosphatidylglycerophosphate phosphohydrolase (EC 3.1.3.27), no gene assigned.
- 24 CDPglycerol + Diglucosyl-1,2 dipalmitoylglycerol → 24 CMP + Palmitoyllipoteichoic acid (n=24), linked, unsubstituted in the cytosol. palmitoyl-lipoteichoic acid synthesis (n=24), linked, unsubstituted (EC 2.7.8.12), no gene assigned.
- 24 UDP-glucose + Palmitoyllipoteichoic acid (n=24), linked, unsubstituted → 24 UDP + Palmitoyllipoteichoic acid (n=24), linked, glucose substituted in the cytosol. palmitoyl-lipoteichoic acid synthesis (n=24), linked, glucose substituted (EC 2.4.1.52), no gene assigned.
- 24 CDPglycerol + Diglucosyl-1,2 dimyristoylglycerol → 24 CMP + Myristoyllipoteichoic acid (n=24), linked, unsubstituted in the cytosol. myristoyl-lipoteichoic acid synthesis (n=24), linked, unsubstituted (EC 2.7.8.12), no gene assigned.
- 24 UDP-glucose + Myristoyllipoteichoic acid (n=24), linked, unsubstituted → 24 UDP + Myristoyllipoteichoic acid (n=24), linked, glucose substituted in the cytosol. myristoyl-lipoteichoic acid synthesis (n=24), linked, glucose substituted (EC 2.4.1.52), no gene assigned.
- 24 CDPglycerol + Diglucosyl-1,2 distearoylglycerol → 24 CMP + Stearoyllipoteichoic acid (n=24), linked, unsubstituted in the cytosol. stearoyl-lipoteichoic acid synthesis (n=24), linked, unsubstituted (EC 2.7.8.12), no gene assigned.
- 24 UDP-glucose + Stearoyllipoteichoic acid (n=24), linked, unsubstituted → 24 UDP + Stearoyllipoteichoic acid (n=24), linked, glucose substituted in the cytosol. stearoyl-lipoteichoic acid synthesis (n=24), linked, glucose substituted (EC 2.4.1.52), no gene assigned.
- 24 CDPglycerol + Diglucosyl-1,2 diisoheptadecanoylglycerol → 24 CMP + Isoheptadecanoyllipoteichoic acid (n=24), linked, unsubstituted in the cytosol. isoheptadecanoyl-lipoteichoic acid synthesis (n=24), linked, unsubstituted (EC 2.7.8.12), no gene assigned.
- 24 UDP-glucose + Isoheptadecanoyllipoteichoic acid (n=24), linked, unsubstituted → 24 UDP + Isoheptadecanoyllipoteichoic acid (n=24), linked, glucose substituted in the cytosol. isoheptadecanoyl-lipoteichoic acid synthesis (n=24), linked, glucose substituted (EC 2.4.1.52), no gene assigned.
- 24 CDPglycerol + Diglucosyl-1,2 dianteisoheptadecanoylglycerol → 24 CMP + Anteisoheptadecanoyllipoteichoic acid (n=24), linked, unsubstituted in the cytosol. anteisoheptadecanoyl-lipoteichoic acid synthesis (n=24), linked, unsubstituted (EC 2.7.8.12), no gene assigned.
- 24 UDP-glucose + Anteisoheptadecanoyllipoteichoic acid (n=24), linked, unsubstituted → 24 UDP + Anteisoheptadecanoyllipoteichoic acid (n=24), linked, glucose substituted in the cytosol. anteisoheptadecanoyl-lipoteichoic acid synthesis (n=24), linked, glucose substituted (EC 2.4.1.52), no gene assigned.
- 24 CDPglycerol + Diglucosyl-1,2 diisotetradecanoylglycerol → 24 CMP + Isotetradecanoyllipoteichoic acid (n=24), linked, unsubstituted in the cytosol. isotetradecanoyl-lipoteichoic acid synthesis (n=24), linked, unsubstituted (EC 2.7.8.12), no gene assigned.
- 24 UDP-glucose + Isotetradecanoyllipoteichoic acid (n=24), linked, unsubstituted → 24 UDP + Isotetradecanoyllipoteichoic acid (n=24), linked, glucose substituted in the cytosol. isotetradecanoyl-lipoteichoic acid synthesis (n=24), linked, glucose substituted (EC 2.4.1.52), no gene assigned.
- 24 CDPglycerol + Diglucosyl-1,2 diisopentadecanoylglycerol → 24 CMP + Isopentadecanoyllipoteichoic acid (n=24), linked, unsubstituted in the cytosol. isopentadecanoyl-lipoteichoic acid synthesis (n=24), linked, unsubstituted (EC 2.7.8.12), no gene assigned.
- 24 UDP-glucose + Isopentadecanoyllipoteichoic acid (n=24), linked, unsubstituted → 24 UDP + Isopentadecanoyllipoteichoic acid (n=24), linked, glucose substituted in the cytosol. isopentadecanoyl-lipoteichoic acid synthesis (n=24), linked, glucose substituted (EC 2.4.1.52), no gene assigned.
- 24 CDPglycerol + Diglucosyl-1,2 dianteisopentadecanoylglycerol → 24 CMP + Anteisopentadecanoyllipoteichoic acid (n=24), linked, unsubstituted in the cytosol. anteisopentadecanoyl-lipoteichoic acid synthesis (n=24), linked, unsubstituted (EC 2.7.8.12), no gene assigned.
- 24 UDP-glucose + Anteisopentadecanoyllipoteichoic acid (n=24), linked, unsubstituted → 24 UDP + Anteisopentadecanoyllipoteichoic acid (n=24), linked, glucose substituted in the cytosol. anteisopentadecanoyl-lipoteichoic acid synthesis (n=24), linked, glucose substituted (EC 2.4.1.52), no gene assigned.
- 24 CDPglycerol + Diglucosyl-1,2 diisohexadecanoylglycerol → 24 CMP + Isohexadecanoyllipoteichoic acid (n=24), linked, unsubstituted in the cytosol. isohexadecanoyl-lipoteichoic acid synthesis (n=24), linked, unsubstituted (EC 2.7.8.12), no gene assigned.
- 24 UDP-glucose + Isohexadecanoyllipoteichoic acid (n=24), linked, unsubstituted → 24 UDP + Isohexadecanoyllipoteichoic acid (n=24), linked, glucose substituted in the cytosol. isohexadecanoyl-lipoteichoic acid synthesis (n=24), linked, glucose substituted (EC 2.4.1.52), no gene assigned.
- S-Adenosyl-L-methionine + tRNA guanine → S-Adenosyl-homocysteine + H+ + tRNA containing N1-methylguanine in the cytosol. S-Adenosyl-L-methionine:tRNA (guanine-N1-)-methyltransferase (EC 2.1.1.31), no gene assigned.
- S-Adenosyl-L-methionine + tRNA guanine → S-Adenosyl-homocysteine + tRNA containing N7-methylguanine in the cytosol. S-Adenosyl-L-methionine:tRNA (guanine-N7-)-methyltransferase (EC 2.1.1.33), no gene assigned.
- S-Adenosyl-L-methionine + tRNA guanine → S-Adenosyl-homocysteine + H+ + tRNA containing 2'-O-methylguanosine in the cytosol. S-Adenosyl-L-methionine:tRNA (guanosine-2'-O-)-methyltransferase (EC 2.1.1.34), no gene assigned.
- NAD + 4-(Phosphonooxy)-threonine ⇌ NADH + CO2 + 3-Amino-2-oxopropyl phosphate in the cytosol. 4-(phosphonooxy)threonine:NAD oxidoreductase (EC 1.1.1.262), no gene assigned.
- Fe2+ + Protoporphyrin ⇌ Heme + 2 H+ in the cytosol. ferrochelatase, no gene assigned.
- PPi + AICAR ⇌ PRPP + C04051 in the cytosol. adenine phosphoribosyltransferase (EC 2.4.2.7), no gene assigned.
- H2O + Crotonyl-CoA ⇌ 3-Hydroxybutyryl-CoA in the cytosol. 3-Hydroxybutyryl-CoA-hydratase, no gene assigned.
- NAD + 3-Hydroxybutyryl-CoA ⇌ NADH + H+ + Acetoacetyl-CoA in the cytosol. 3-Hydroxybutyryl-CoA-reductase, no gene assigned.
- NADP + H+ + ferrodoxin (reduced form 4:2) ⇌ NADPH + ferrodoxin (oxidized form 4:2) in the cytosol. ferredoxin-NADP reductase (EC 1.18.1.2), no gene assigned.
- L-Proline + Ubiquinone-8 → H+ + 1-Pyrroline-5-carboxylate + Ubiquinol-8 in the cytosol. proline oxidase (EC 1.5.1.2), no gene assigned.
- 4-Aminobutanal + 1,3-Propanediamine + FADH2 → H2O + FAD + Spermidine in the cytosol. Spermidine dehydrogenase, no gene assigned.
- 2 Undecaprenyl-diphospho-N-acetylmuramoyl--N-acetylglucosamine-L-ala-D-glu-meso-2-6-diaminopimeloyl-D-ala-D-ala → 2 H+ + 2 Bactoprenyl diphosphate + two linked disacharide pentapeptide murein units (uncrosslinked, middle of chain) in the cytosol. Peptidoglycan subunit synthesis, no gene assigned.
- ATP + tRNA uridine + C15812 ⇌ PPi + AMP + C15811 + tRNA containing s2U in the cytosol. [enzyme]-S-sulfanylcysteine:tRNA-uridine sulfurtransferase(ATP-hydrolysing) (EC 2.8.1.4), no gene assigned.
- ATP + Protein tyrosine → ADP + Protein tyrosine phosphate in the cytosol. ATP:[protein]-L-tyrosine O-phosphotransferase (receptor-type) (EC 2.7.10.1, 2.7.10.2, 2.7.12.1, 2.7.12.2), no gene assigned.
- H2O + Protein tyrosine phosphate → Phosphate + H+ + Protein tyrosine in the cytosol. Protein-tyrosine-phosphate phosphohydrolase (EC 3.1.3.48), no gene assigned.